AGORA2 Enterococcus faecalis UAA907: Citric acid cycle
Organism: Enterococcus faecalis UAA907
4 reactions and 6 genes.

reaction | equation | compartment | EC | gene rule | PMID
CITL: Citrate Lyase | Citrate => Acetate + Oxaloacetate | cytosol | 4.1.3.6 | SCS_RS03665 or SCS_RS03660 or SCS_RS03670 | -
MDH: Malate Dehydrogenase | L-malate + NAD+ <=> H+ + NADH + Oxaloacetate | cytosol | 1.1.1.299, 1.1.1.37 | 1157376.3.264_38.peg or 1157376.3.432_38.peg | -
FRD7: fumarate reductase | Fumarate + Ubiquinol-8 => Ubiquinone-8 + Succinate | cytosol | 1.3.99.1 | - | -
SUCD1: succinate dehydrogenase | FAD + Succinate <=> FADH2 + Fumarate | cytosol | 1.3.5.2 | SCS_RS14325 | -